Nitrotoluene degradation - Escherichia coli O103:H2 12009 (EHEC)
KEGG pathway eoh00633
Organism: Escherichia coli O103:H2 12009 (EHEC) (Prokaryotes > Bacteria > Enterobacteria > Escherichia)
Genes are placed on KEGG's reference pathway by orthology. The organism may not use every step.
Class: Metabolism > Xenobiotics biodegradation and metabolism

Reactions:
- Trinitrotoluene => 4-Hydroxylamino-2,6-dinitrotoluene. Trinitrotoluene + 2 NADPH + 2 H+ <=> 4-Hydroxylamino-2,6-dinitrotoluene + 2 NADP+ + H2O (R08014, EC 1.-.-.-). Catalysed by nitroreductase: nfsA (ECO103_0895); nitroreductase / dihydropteridine reductase: nfnB (ECO103_0583); N-ethylmaleimide reductase: nemA (ECO103_1791).
- 2,4-Diamino-6-nitrotoluene <=> 2,4-Diamino-6-hydroxylaminotoluene (R08034, EC 1.12.99.6). Catalysed by hydrogenase large subunit: hyaB (ECO103_1018), hybC (ECO103_3679); hydrogenase small subunit: hyaA (ECO103_1017), hybO (ECO103_3682).
- Trinitrotoluene => 4-Hydroxylamino-2,6-dinitrotoluene. Trinitrotoluene + 2 NADH + 2 H+ <=> 4-Hydroxylamino-2,6-dinitrotoluene + 2 NAD+ + H2O (R08017, EC 1.-.-.-). Catalysed by nitroreductase: nfsA; nitroreductase / dihydropteridine reductase: nfnB; N-ethylmaleimide reductase: nemA.
- Trinitrotoluene => 2-Hydroxylamino-4,6-dinitrotoluene. Trinitrotoluene + 2 NADH + 2 H+ <=> 2-Hydroxylamino-4,6-dinitrotoluene + 2 NAD+ + H2O (R08042, EC 1.-.-.-). Catalysed by nitroreductase: nfsA; nitroreductase / dihydropteridine reductase: nfnB; N-ethylmaleimide reductase: nemA.
